AGORA2 Acinetobacter baumannii OIFC065: Lysine metabolism
Organism: Acinetobacter baumannii OIFC065
11 reactions and 14 genes.

1. 4-hydroxy-tetrahydrodipicolinate synthase (4HTHDS)
   L-Aspartate 4-semialdehyde + Pyruvate <-> 4-hydroxy-tetrahydrodipicolinate + H2O + H+  (cytosol)
   Genes: 903932.3.578.peg or 903932.3.658.peg

2. 4-hydroxy-tetrahydrodipicolinate reductase (4HTHDR)
   4-hydroxy-tetrahydrodipicolinate + H+ + NADH <-> H2O + NAD+ + 2,3,4,5-Tetrahydrodipicolinate  (cytosol)
   Genes: 903932.3.635.peg

3. L,L-diaminopimelate aminotransferase (26DAPLLAT), EC 2.6.1.83
   LL-2,6-Diaminoheptanedioate + 2-Oxoglutarate <-> L-glutamate + H2O + H+ + 2,3,4,5-Tetrahydrodipicolinate  (cytosol)
   Genes: 903932.3.58.peg

4. Acetyl-L,L-diaminopimelate aminotransferase (ACEDIPIT), EC 2.6.1.-
   2-Oxoglutarate + N6-Acetyl-LL-2,6-diaminoheptanedioate <-> N Acetyl L 2 amino 6 oxopimelate + L-glutamate  (cytosol)
   Genes: 903932.3.405.peg

5. succinyldiaminopimelate transaminase (SDPTA), EC 2.6.1.17
   2-Oxoglutarate + N-Succinyl-LL-2,6-diaminoheptanedioate <-> L-glutamate + N-Succinyl-2-L-amino-6-oxoheptanedioate  (cytosol)
   Genes: 903932.3.3762_9.peg

6. tetrahydrodipicolinate succinylase (THDPS), EC 2.3.1.117
   H2O + Succinyl-CoA + 2,3,4,5-Tetrahydrodipicolinate -> CoA + N-Succinyl-2-L-amino-6-oxoheptanedioate  (cytosol)
   Genes: 903932.3.389.peg

7. N-acetyl-L,L-diaminopimelate deacetylase (DAPDA), EC 3.5.1.47
   H2O + N6-Acetyl-LL-2,6-diaminoheptanedioate <-> LL-2,6-Diaminoheptanedioate + Acetate  (cytosol)
   Genes: 903932.3.451_17.peg

8. diaminopimelate epimerase (DAPE), EC 5.1.1.7
   LL-2,6-Diaminoheptanedioate <-> meso-2,6-Diaminoheptanedioate  (cytosol)
   Genes: ACIN5065_RS06915

9. diaminopimelate decarboxylase (DAPDC), EC 4.1.1.20
   meso-2,6-Diaminoheptanedioate + H+ -> CO2 + L-lysine  (cytosol)
   Genes: 903932.3.1151_21.peg or 903932.3.1543_22.peg or 903932.3.2061_22.peg

10. Lysine 2,3-aminomutase (EC 5.4.3.2) (LYSAM)
   L-lysine <-> (3S)-3,6-Diaminohexanoate  (cytosol)
   Genes: ACIN5065_RS14155

11. succinyl-diaminopimelate desuccinylase (SDPDS), EC 3.5.1.18
   H2O + N-Succinyl-LL-2,6-diaminoheptanedioate -> LL-2,6-Diaminoheptanedioate + Succinate  (cytosol)
   Genes: 903932.3.1121.peg

Genes: 903932.3.58.peg, 903932.3.635.peg, 903932.3.578.peg, 903932.3.658.peg, 903932.3.405.peg, 903932.3.451_17.peg, 903932.3.1151_21.peg, 903932.3.1543_22.peg, 903932.3.2061_22.peg, ACIN5065_RS06915, ACIN5065_RS14155, 903932.3.1121.peg, 903932.3.3762_9.peg, 903932.3.389.peg